Cardiolipin Biosynthesis CL(15:0/17:0/a-17:0/18:2(9Z,11Z)) (SMP0205022)

Organism: Homo sapiens
Category: Metabolite Pathway / Metabolic

Summary:
Cardiolipin (CL) is an important component of the inner mitochondrial membrane where it constitutes about 20% of the total lipid composition. It is essential for the optimal function of numerous enzymes that are involved in mitochondrial energy metabolism (Wikipedia). Cardiolipin biosynthesis occurs mainly in the mitochondria, but there also exists an alternative synthesis route for CDP-diacylglycerol that takes place in the endoplasmic reticulum. This second route may supplement this pathway. All membrane-localized enzymes are coloured dark green in the image. First, dihydroxyacetone phosphate (or glycerone phosphate) from glycolysis is used by the cytosolic enzyme glycerol-3-phosphate dehydrogenase [NAD(+)] to synthesize sn-glycerol 3-phosphate. Second, the mitochondrial outer membrane enzyme glycerol-3-phosphate acyltransferase esterifies an acyl-group to the sn-1 position of sn-glycerol 3-phosphate to form 1-acyl-sn-glycerol 3-phosphate (lysophosphatidic acid or LPA). Third, the enzyme 1-acyl-sn-glycerol-3-phosphate acyltransferase converts LPA into phosphatidic acid (PA or 1,2-diacyl-sn-glycerol 3-phosphate) by esterifying an acyl-group to the sn-2 position of the glycerol backbone. PA is then transferred to the inner mitochondrial membrane to continue cardiolipin synthesis. Fourth, magnesium-dependent phosphatidate cytidylyltransferase catalyzes the conversion of PA into CDP-diacylglycerol. Fifth, CDP-diacylglycerol--glycerol-3-phosphate 3-phosphatidyltransferase synthesizes phosphatidylglycerophosphate (PGP). Sixth, phosphatidylglycerophosphatase and protein-tyrosine phosphatase dephosphorylates PGP to form phosphatidylglycerol (PG). Last, cardiolipin synthase catalyzes the synthesis of cardiolipin by transferring a phosphatidyl group from a second CDP-diacylglycerol to PG. It requires a divalent metal cation cofactor.

Reactions among these elements:
1. Dihydroxyacetone phosphate + NADH => Glycerol 3-phosphate + NAD; enzyme: Glycerol-3-phosphate dehydrogenase [NAD(+)], cytoplasmic (GPD1)
2. Pentadecanoyl-CoA + Glycerol 3-phosphate => Coenzyme A + LysoPA(15:0/0:0); enzyme: Glycerol-3-phosphate acyltransferase (GPAM), glycerol-3-phosphate acyltransferase

Proteins:
Glycerol-3-phosphate dehydrogenase [NAD(+)], cytoplasmic (GPD1, P21695); 1-Acyl-sn-glycerol-3-phosphate acyltransferase epsilon (AGPAT5, Q9NUQ2); Phosphatidate cytidylyltransferase 2 (CDS2, O95674); CDP-diacylglycerol--glycerol-3-phosphate 3-phosphatidyltransferase, mitochondrial (PGS1, Q32NB8); Phosphatidylglycerophosphatase and protein-tyrosine phosphatase 1 (PTPMT1, Q8WUK0); Cardiolipin synthase (CRLS1, Q9UJA2); Glycerol-3-phosphate acyltransferase

Genes in the diagram:
GPAM

Metabolites:
CDP-DG(a-17:0/18:2(9Z,11Z)); Coenzyme A; Cytidine monophosphate; Cytidine triphosphate; Dihydroxyacetone phosphate; Glycerol 3-phosphate; Heptadecanoyl-CoA; Hydrogen Ion; LysoPA(15:0/0:0); NAD; NADH; Pentadecanoyl-CoA; PG(16:0/16:0); Phosphate; Pyrophosphate; Water

References:
PMID 16678169, PMID 21173190, PMID 22409430, PMID 16460752, PMID 24549054, PMID 7772607, PMID 14702039, PMID 17974005